One subsystem of 644 (emmaatlls/git_repository_emma), a genome-scale metabolic model of an organism or community that the file does not name: 135 reactions and 12 genes.
The model file names no subsystems; reactions are grouped by the subsystem or pathway that their identifiers have in BiGG, VMH, KEGG or MetaCyc, so a group may be only a fragment of its pathway.

- FAD + Octadecenoyl-CoA (n-C18:1CoA) ⇌ FADH2 + Trans cis octadeca 2 9 dienoyl CoA in the cytosol. Acyl CoA dehydrogenase  acyl CoA dehydrogenase  oleicyl CoA   C181d9, no gene assigned.
- S 3 hydroxy 9Z octadecenyl CoA ⇌ H2O + Trans cis octadeca 2 9 dienoyl CoA in the cytosol. 3 hydroxyacyl CoA dehydratase  3 hydroxy  9Z  octadecenyl CoA, encoded by JMCDPC_04367.
- 3 hydroxy 11Z octadecenyl CoA ⇌ H2O + Trans cis octadeca 2 11 dienoyl CoA in the cytosol. 3 hydroxyacyl CoA dehydratase  3 hydroxy  11Z  octadecenyl CoA, encoded by JMCDPC_04367.
- FAD + Vaccenyl coenzyme A ⇌ FADH2 + Trans cis octadeca 2 11 dienoyl CoA in the cytosol. Acyl CoA dehydrogenase  vaccenyl CoA, no gene assigned.
- S 3 hydroxy 9Z hexadecenyl CoA ⇌ H2O + (E)-hexadec-2-enoyl-CoA in the cytosol. 3 hydroxyacyl CoA dehydratase  3 hydroxy  9Z  hexadecenyl CoA, encoded by JMCDPC_04367.
- FAD + Hexadecenoyl-CoA (n-C16:1CoA) ⇌ FADH2 + (E)-hexadec-2-enoyl-CoA in the cytosol. Acyl CoA dehydrogenase  cis hexadec 9 enoyl CoA, no gene assigned.
- S 3 hydroxy 7Z tetradecenyl CoA ⇌ H2O + Trans cis tetradeca 2 7 dienoyl CoA in the cytosol. 3 hydroxyacyl CoA dehydratase  3 hydroxy  7Z  tetradecenyl CoA, encoded by JMCDPC_04367.
- S 3 hydroxy 5Z dodedecenyl CoA ⇌ Trans cis dodedeca 2 5 dienoyl CoA + H2O in the cytosol. 3 hydroxyacyl CoA dehydratase  3 hydroxy  5Z  dodedecenyl CoA, encoded by JMCDPC_04367.
- Cis dodedec 5 enoyl CoA + FAD + H+ ⇌ Trans cis dodedeca 2 5 dienoyl CoA + FADH2 in the cytosol. Acyl CoA dehydrogenase  cis dodedec 5 enoyl CoA  C121d5, no gene assigned.
- S 3 hydroxy 7Z hexadecenyl CoA ⇌ H2O + Trans cis hexadeca 2 7 dienoyl CoA in the cytosol. 3 hydroxyacyl CoA dehydratase  3 hydroxy  7Z  hexadecenyl CoA, encoded by JMCDPC_04367.
- FAD + Cis hexadec 7 enoyl CoA ⇌ FADH2 + Trans cis hexadeca 2 7 dienoyl CoA in the cytosol. Acyl CoA dehydrogenase  cis hexadec 7 enoyl CoA, no gene assigned.
- 3-hydroxy-(5Z)-dodecenoyl-CoA ⇌ H2O + Trans cis tetradeca 2 5 dienoyl CoA in the cytosol. 3 hydroxyacyl CoA dehydratase  3 hydroxy  5Z  tetradecenyl CoA, encoded by JMCDPC_04367.
- FAD + Cis tetradec 5 enoyl CoATetradecenoyl CoA n C141d5CoA ⇌ FADH2 + Trans cis tetradeca 2 5 dienoyl CoA in the cytosol. Acyl CoA dehydrogenase  cis tetradec 5 enoyl CoA, no gene assigned.
- S 3 hydroxy 6Z octadecenyl CoA ⇌ H2O + Trans cis octadeca 2 6 dienoyl CoA in the cytosol. 3 hydroxyacyl CoA dehydratase  3 hydroxy  6Z  octadecenyl CoA, encoded by JMCDPC_04367.
- FAD + Petroselenic coenzyme A + 2 H+ ⇌ FADH2 + Trans cis octadeca 2 6 dienoyl CoA in the cytosol. Acyl CoA dehydrogenase  petroselenyl CoA, no gene assigned.
- S 3 hydroxy 4Z hexadecenyl CoA ⇌ H2O + Trans cis hexadeca 2 4 dienoyl CoA in the cytosol. 3 hydroxyacyl CoA dehydratase  3 hydroxy  4Z  hexadecenyl CoA, encoded by JMCDPC_04367.
- FAD + Cis hexadec 4 enoyl CoA + H+ ⇌ FADH2 + Trans cis hexadeca 2 4 dienoyl CoA in the cytosol. Acyl CoA dehydrogenase  cis hexadec 4 enoyl CoA, no gene assigned.
- S 3 hydroxy 9Z 12Z octadecedienyl CoA ⇌ H2O + Trans cis cis octadeca 2 9 12 trienoyl CoA in the cytosol. 3 hydroxyacyl CoA dehydratase  3 hydroxy  9Z 12Z  octadec dienyl CoA, encoded by JMCDPC_04367.
- FAD + Linoleic coenzyme A ⇌ FADH2 + Trans cis cis octadeca 2 9 12 trienoyl CoA + 2 H+ in the cytosol. Acyl CoA dehydrogenase  linoleic coenzyme A, no gene assigned.
- 3-hydroxy-(7Z,10Z)-hexadecadienoyl-CoA ⇌ H2O + Trans cis cis hexadeca 2 7 10 trienoyl CoA in the cytosol. 3 hydroxyacyl CoA dehydratase  3 hydroxy  7Z 10Z  hexadec dienyl CoA, encoded by JMCDPC_04367.
- FAD + Cis cis hexadec 7 10 dienoyl CoA ⇌ FADH2 + Trans cis cis hexadeca 2 7 10 trienoyl CoA in the cytosol. Acyl CoA dehydrogenase  cis cis hexadec 7 10 dienoyl CoA, no gene assigned.
- S 3 hydroxy 5Z 8Z tetradecedienyl CoA ⇌ H2O + Trans cis cis tetradec 2 5 8 trienoyl CoA in the cytosol. 3 hydroxyacyl CoA dehydratase  3 hydroxy  5Z 8Z  tetradec dienyl CoA, encoded by JMCDPC_04367.
- FAD + Cis cis tetradec 5 8 dienoyl CoA ⇌ FADH2 + Trans cis cis tetradec 2 5 8 trienoyl CoA in the cytosol. Acyl CoA dehydrogenase  cis cis tetradec 5 8 dienoyl CoA, no gene assigned.
- S 3 hydroxy 6Z dodedecenyl CoA ⇌ Trans cis dodedec 2 6 dienoyl CoA + H2O in the cytosol. 3 hydroxyacyl CoA dehydratase  3 hydroxy  6Z  dodedecenyl CoA, encoded by JMCDPC_04367.
- 3 Hydroxy 4Z decenoyl CoA ⇌ 2 trans 4 cis decadienoyl CoA + H2O in the cytosol. 3 hydroxyacyl CoA dehydratase  3 hydroxy  4Z  decenyl CoA, encoded by JMCDPC_04367.
- 2 trans 4 cis decadienoyl CoA + H+ + NADPH → Trans-Dec-2-enoyl-CoA + NADP+ in the cytosol. 2 4 dienoyl CoA reductase, encoded by JMCDPC_00983.
- 4 cis decenoyl CoA + FAD + 2 H+ ⇌ 2 trans 4 cis decadienoyl CoA + FADH2 in the cytosol. Acyl CoA dehydrogenase  4 cis decenoyl CoA, no gene assigned.
- ATP + CoA + Tetradecenoate (n-C14:1) → AMP + Diphosphate + Tetradecenoyl-CoA (n-C14:1CoA) in the cytosol. Fatty acid  CoA ligase  tetradecenoate (EC 6.2.1.3), encoded by JMCDPC_00043 or JMCDPC_00985.
- ATP [cytosol] + CoA [cytosol] + H+ [periplasm] + Vaccenic acid [periplasm] → AMP [cytosol] + H+ [cytosol] + Diphosphate [cytosol] + Vaccenyl coenzyme A [cytosol]. Fatty acid CoA ligase  octadecenoate transport via vectoral Co A coupling, encoded by JMCDPC_00043 or JMCDPC_00985.
- H2O + Vaccenyl coenzyme A → CoA + H+ + Vaccenic acid in the cytosol. Palmitoyl Coenzyme A Hydrolase, no gene assigned.
- ATP [cytosol] + CoA [cytosol] + H+ [periplasm] + Petroselaidic acid [periplasm] → AMP [cytosol] + H+ [cytosol] + Diphosphate [cytosol] + Petroselenic coenzyme A [cytosol]. Fatty acid CoA ligase  petroselenic acid transport via vectoral Co A coupling, encoded by JMCDPC_00043 or JMCDPC_00985.
- ATP [cytosol] + CoA [cytosol] + H+ [periplasm] + Linoleic acid (all cis C18:2) n-6 [periplasm] → AMP [cytosol] + H+ [cytosol] + Linoleic coenzyme A [cytosol] + Diphosphate [cytosol]. Fatty acid CoA ligase  linoleic acid transport via vectoral Co A coupling, encoded by JMCDPC_00043 or JMCDPC_00985.
- H2O + Linoleic coenzyme A → CoA + H+ + Linoleic acid (all cis C18:2) n-6 in the cytosol. Linoleoyl-CoA hydrolase (18:2(9Z,12Z)) (EC 3.1.2.2), no gene assigned.
- ATP + CoA + Pentanoate → AMP + Diphosphate + Pentanoyl-CoA in the cytosol. Fatty acid  CoA ligase  pentanoate, encoded by JMCDPC_00043 or JMCDPC_00985.
- ATP + CoA + Hexanoate (n-C6:0) → AMP + Hexanoyl-CoA (n-C6:0CoA) + Diphosphate in the cytosol. Fatty acid  CoA ligase  hexanoate, encoded by JMCDPC_00043 or JMCDPC_00985.
- ATP [cytosol] + CoA [cytosol] + H+ [periplasm] + Heptanoate [periplasm] → AMP [cytosol] + H+ [cytosol] + Heptanoyl-COA [cytosol] + Diphosphate [cytosol]. Fatty acid  CoA ligase  heptanoate transport via vectoral Co A coupling, encoded by JMCDPC_00043 or JMCDPC_00985.
- FAD + Heptanoyl-COA + 2 H+ ⇌ FADH2 + Hep 2 enoyl CoA in the cytosol. Acyl CoA dehydrogenase  heptanoyl CoA, no gene assigned.
- H2O + Hep 2 enoyl CoA ⇌ 3 Hydroxyheptanoyl CoA in the cytosol. 3 hydroxyacyl CoA dehydratase  3 hydroxyheptanoyl CoA, encoded by JMCDPC_04367.
- 3 Hydroxyheptanoyl CoA + NAD+ → 3 oxoheptanoyl CoA + H+ + NADH in the cytosol. 3 hydroxyacyl CoA dehydrogenase   3 oxoheptaryl CoA, encoded by JMCDPC_03359.
- 3 oxoheptanoyl CoA + CoA → Acetyl-CoA + Pentanoyl-CoA in the cytosol. Acetyl CoA C acyltransferase  3 oxoheptaryl CoA, encoded by JMCDPC_04656.
- Acetyl-CoA + 8 H+ + 3 Malonyl CoA + 6 NADPH → 3 CO2 + 4 CoA + 2 H2O + 6 NADP+ + Octanoate (n-C8:0) in the cytosol. Fatty acid synthase  n C80   lumped reaction (EC 2.3.1.85), encoded by JMCDPC_00904.
- 3 H+ + Malonyl CoA + 2 NADPH + Octanoate (n-C8:0) → CO2 + CoA + Decanoate (n-C10:0) + H2O + 2 NADP+ in the cytosol. Fatty acid synthase  n C100 (EC 2.3.1.85), encoded by JMCDPC_00904.
- Decanoate (n-C10:0) + 3 H+ + Malonyl CoA + 2 NADPH → CO2 + CoA + Dodecanoate (n-C12:0) + H2O + 2 NADP+ in the cytosol. Fatty acid synthase  n C120 (EC 2.3.1.85), encoded by JMCDPC_00904.
- Dodecanoate (n-C12:0) + 3 H+ + Malonyl CoA + 2 NADPH → CO2 + CoA + H2O + 2 NADP+ + Tetradecanoate (n-C14:0) in the cytosol. Fatty acid synthase  n C140 (EC 2.3.1.85), encoded by JMCDPC_00904.
- ATP + 7 CoA + 6 FAD + 6 H2O + 6 NAD+ + Tetradecanoate (n-C14:0) → 7 Acetyl-CoA + AMP + 6 FADH2 + 6 H+ + 6 NADH + Diphosphate in the cytosol. Fatty acid oxidation (tetradecanoate), encoded by JMCDPC_00620.
- 3 H+ + Malonyl CoA + 2 NADPH + Tetradecanoate (n-C14:0) → CO2 + CoA + H2O + Hexadecanoate (n-C16:0) + 2 NADP+ in the cytosol. Fatty acid synthase  n C160 (EC 2.3.1.85), encoded by JMCDPC_00904.
- ATP + 8 CoA + 7 FAD + 7 H2O + Hexadecanoate (n-C16:0) + 7 NAD+ → 8 Acetyl-CoA + AMP + 7 FADH2 + 7 H+ + 7 NADH + Diphosphate in the cytosol. Fatty acid oxidation (n-C16:0), encoded by JMCDPC_00620.
- 3 H+ + Hexadecanoate (n-C16:0) + Malonyl CoA + 2 NADPH → CO2 + CoA + H2O + 2 NADP+ + Octadecanoate (n-C18:0) in the cytosol. Fatty acid synthase  n C180 (EC 2.3.1.85), encoded by JMCDPC_00904.
- ATP + 9 CoA + 8 FAD + 8 H2O + 8 NAD+ + Octadecanoate (n-C18:0) → 9 Acetyl-CoA + AMP + 8 FADH2 + 8 H+ + 8 NADH + Diphosphate in the cytosol. Fatty acid oxidation (octadecanoate), encoded by JMCDPC_00620.
- 3 H+ + Malonyl CoA + 2 NADPH + Octadecanoate (n-C18:0) → Arachidic acid + CO2 + CoA + H2O + 2 NADP+ in the cytosol. FAS200, no gene assigned.
- ATP + CoA + Dodecanoate (n-C12:0) → AMP + Dodecanoyl-CoA (n-C12:0CoA) + Diphosphate in the cytosol. Long-Chain-Fatty-Acid Coenzyme A Ligase, encoded by JMCDPC_00043 or JMCDPC_00985.
- H2O + Heptanoyl-COA → CoA + H+ + Heptanoate in the cytosol. Fatty acid CoA thioesterase  heptanoate, no gene assigned.
- ATP + CoA + Heptanoate → AMP + Heptanoyl-COA + Diphosphate in the cytosol. Acyl-CoA synthetase (7:0), encoded by JMCDPC_00043 or JMCDPC_00985 or JMCDPC_01169.
- ATP [cytosol] + CoA [cytosol] + H+ [periplasm] + Nonanoate [periplasm] → AMP [cytosol] + H+ [cytosol] + Nonanoyl CoA [cytosol] + Diphosphate [cytosol]. Fatty acid  CoA ligase  nonanoic acid transport via vectoral Co A coupling, encoded by JMCDPC_00043 or JMCDPC_00985.
- FAD + Nonanoyl CoA ⇌ FADH2 + Nona 2 enoyl CoA + 2 H+ in the cytosol. Acyl CoA dehydrogenase  nonanoyl CoA, no gene assigned.
- H2O + Nona 2 enoyl CoA ⇌ 3 Hydroxynonanoyl CoA in the cytosol. 3 hydroxyacyl CoA dehydratase  3 hydroxynonanoyl CoA, encoded by JMCDPC_04367.
- 3 Hydroxynonanoyl CoA + NAD+ → 3 Oxononanoyl CoA + H+ + NADH in the cytosol. 3 hydroxyacyl CoA dehydrogenase  3 oxononaryl CoA, encoded by JMCDPC_03359.
- 3 Oxononanoyl CoA + CoA → Acetyl-CoA + Heptanoyl-COA in the cytosol. Acetyl CoA C acyltransferase  3 oxononaryl CoA, encoded by JMCDPC_04656.
- H2O + Nonanoyl CoA → CoA + H+ + Nonanoate in the cytosol. Fatty acid CoA thioesterase  nonanoate, no gene assigned.
- ATP + CoA + Nonanoate → AMP + Nonanoyl CoA + Diphosphate in the cytosol. Fatty acid  CoA ligase  nonanoic acid, encoded by JMCDPC_00043 or JMCDPC_00985.
- ATP [cytosol] + CoA [cytosol] + H+ [periplasm] + 10 Phenyldecanoic acid [periplasm] → AMP [cytosol] + H+ [cytosol] + Phenyl Decanoyl CoA Phe C100CoA [cytosol] + Diphosphate [cytosol]. Fatty acid  CoA ligase  Phenyl decanoate transport via vectoral Co A coupling, encoded by JMCDPC_00043 or JMCDPC_00985.
- FAD + Phenyl Decanoyl CoA Phe C100CoA + 2 H+ ⇌ FADH2 + Phenyl deca 2 enoyl CoA in the cytosol. Acyl CoA dehydrogenase  Phenyldecanoyl CoA, encoded by JMCDPC_01143.
- H2O + Phenyl deca 2 enoyl CoA ⇌ 3 Hydroxyphenyldecanoyl CoA in the cytosol. 3 hydroxyacyl CoA dehydratase  3 hydroxyphenyldecanoyl CoA, encoded by JMCDPC_04367.
- 3 Hydroxyphenyldecanoyl CoA + NAD+ → 3 Oxophenyldecanoyl CoA + H+ + NADH in the cytosol. 3 hydroxyacyl CoA dehydrogenase  3 oxophenydecanoyl CoA, no gene assigned.
- ATP [cytosol] + CoA [cytosol] + H+ [periplasm] + 5 phenylvaleric acid [periplasm] → AMP [cytosol] + H+ [cytosol] + Diphosphate [cytosol] + Phenyl Pentanoyl CoA Phe C50CoA [cytosol]. Fatty acid  CoA ligase  Phenyl pentanoate transport via vectoral Co A coupling, encoded by JMCDPC_00043 or JMCDPC_00985.
- FAD + Phenyl Pentanoyl CoA Phe C50CoA + 2 H+ ⇌ FADH2 + Phenyl pent 2 enoyl CoA in the cytosol. Acyl CoA dehydrogenase  Phenylpentanoyl CoA, encoded by JMCDPC_01143.
- H2O + Phenyl pent 2 enoyl CoA ⇌ 3 Hydroxyphenylpentanoyl CoA in the cytosol. 3 hydroxyacyl CoA dehydratase  3 hydroxyphenylpentanoyl CoA, encoded by JMCDPC_04367.
- 3 Hydroxyphenylpentanoyl CoA + NAD+ → 3 Oxophenylpentanoyl CoA + H+ + NADH in the cytosol. 3 hydroxyacyl CoA dehydrogenase  3 oxophenypentanoyl CoA, no gene assigned.
- 3 Oxophenylpentanoyl CoA + CoA → Acetyl-CoA + 3 Phenyl propionyl CoA Phe C30 CoA in the cytosol. Acetyl CoA C acyltransferase  3 oxophenylpentaoyl CoA, no gene assigned.
- FAD + 3 Phenyl propionyl CoA Phe C30 CoA + 2 H+ ⇌ Cinnamoyl CoA + FADH2 in the cytosol. Acyl CoA dehydrogenase  Phenylpropionyl CoA, encoded by JMCDPC_01143.
- Cinnamoyl CoA + H2O → Trans-Cinnamate + CoA + H+ in the cytosol. Cinnamoyl CoA Hydrolase, no gene assigned.
- ATP [cytosol] + CoA [cytosol] + H+ [periplasm] + 6 Phenylhexanoic acid [periplasm] → AMP [cytosol] + H+ [cytosol] + Phenyl Hexanoyl CoA Phe C160CoA [cytosol] + Diphosphate [cytosol]. Fatty acid  CoA ligase  Phenyl hexanoate transport via vectoral Co A coupling, encoded by JMCDPC_00043 or JMCDPC_00985.
- FAD + Phenyl Hexanoyl CoA Phe C160CoA + 2 H+ ⇌ FADH2 + Phenyl hexa 2 enoyl CoA in the cytosol. Acyl CoA dehydrogenase  Phenylhexanoyl CoA, encoded by JMCDPC_01143.
- H2O + Phenyl hexa 2 enoyl CoA ⇌ 3 Hydroxyphenylhexanoyl CoA in the cytosol. 3 hydroxyacyl CoA dehydratase  3 hydroxyphenylhexanoyl CoA, encoded by JMCDPC_04367.
- 3 Hydroxyphenylhexanoyl CoA + NAD+ → 3 Oxophenylhexanoyl CoA + H+ + NADH in the cytosol. 3 hydroxyacyl CoA dehydrogenase  3 oxophenyhexanoyl CoA, no gene assigned.
- 3 Oxophenylhexanoyl CoA + CoA → Acetyl-CoA + 4 Phenyl butyryl CoA Phe C4CoA in the cytosol. Acetyl CoA C acyltransferase  3 oxophenylhexanoyl CoA, no gene assigned.
- FAD + 4 Phenyl butyryl CoA Phe C4CoA + 2 H+ ⇌ FADH2 + 4 Phenyl but 2 enoyl CoA in the cytosol. Acyl CoA dehydrogenase  Phenylbutyryl CoA, encoded by JMCDPC_01143.
- H2O + 4 Phenyl but 2 enoyl CoA ⇌ 3 Hydroxyphenylbutanoyl CoA in the cytosol. 3 hydroxyacyl CoA dehydratase  3 hydroxyphenylbutyryl CoA, encoded by JMCDPC_04367.
- 3 Hydroxyphenylbutanoyl CoA + NAD+ → 3 Oxophenylbutanoyl CoA + H+ + NADH in the cytosol. 3 hydroxyacyl CoA dehydrogenase  3 oxophenybutyryl CoA, no gene assigned.
- 3 Oxophenylbutanoyl CoA + CoA → Acetyl-CoA + Phenylacetyl-CoA in the cytosol. Acetyl CoA C acyltransferase  3 oxophenylbutyryl CoA, no gene assigned.
- ATP [cytosol] + CoA [cytosol] + H+ [periplasm] + 7 Phenylheptanoic acid [periplasm] → AMP [cytosol] + H+ [cytosol] + Phenyl Heptanoyl CoA Phe C70CoA [cytosol] + Diphosphate [cytosol]. Fatty acid  CoA ligase  Phenyl heptanoate transport via vectoral Co A coupling, encoded by JMCDPC_00043 or JMCDPC_00985.
- FAD + Phenyl Heptanoyl CoA Phe C70CoA + 2 H+ ⇌ FADH2 + Phenyl hepta 2 enoyl CoA in the cytosol. Acyl CoA dehydrogenase  Phenylheptanoyl CoA, encoded by JMCDPC_01143.
- H2O + Phenyl hepta 2 enoyl CoA ⇌ 3 Hydroxyphenylheptanoyl CoA in the cytosol. 3 hydroxyacyl CoA dehydratase  3 hydroxyphenylheptanoyl CoA, encoded by JMCDPC_04367.
- 3 Hydroxyphenylheptanoyl CoA + NAD+ → 3 Oxophenylheptanoyl CoA + H+ + NADH in the cytosol. 3 hydroxyacyl CoA dehydrogenase  3 oxophenyheptanoyl CoA, no gene assigned.
- ATP [cytosol] + CoA [cytosol] + H+ [periplasm] + 8 Phenyloctanoic acid [periplasm] → AMP [cytosol] + H+ [cytosol] + Phenyl Octanoyl CoA Phe C80CoA [cytosol] + Diphosphate [cytosol]. Fatty acid  CoA ligase  Phenyl octanoate transport via vectoral Co A coupling, encoded by JMCDPC_00043 or JMCDPC_00985.
- FAD + Phenyl Octanoyl CoA Phe C80CoA + 2 H+ ⇌ FADH2 + Phenyl octa 2 enoyl CoA in the cytosol. Acyl CoA dehydrogenase  Phenyloctanoyl CoA, encoded by JMCDPC_01143.
- H2O + Phenyl octa 2 enoyl CoA ⇌ 3 Hydroxyphenyloctanoyl CoA in the cytosol. 3 hydroxyacyl CoA dehydratase  3 hydroxyphenyloctanoyl CoA, encoded by JMCDPC_04367.
- 3 Hydroxyphenyloctanoyl CoA + NAD+ → 3 Oxophenyloctanoyl CoA + H+ + NADH in the cytosol. 3 hydroxyacyl CoA dehydrogenase  3 oxophenyoctanoyl CoA, no gene assigned.
- 3 Oxophenyloctanoyl CoA + CoA → Acetyl-CoA + Phenyl Hexanoyl CoA Phe C160CoA in the cytosol. Acetyl CoA C acyltransferase  3 oxophenyloctanoyl CoA, no gene assigned.
- ATP [cytosol] + CoA [cytosol] + H+ [periplasm] + 9 Phenylnonanoic acid [periplasm] → AMP [cytosol] + H+ [cytosol] + Phenyl nonanoyl CoA Phe C90CoA [cytosol] + Diphosphate [cytosol]. Fatty acid  CoA ligase  Phenyl nonanoate transport via vectoral Co A coupling, encoded by JMCDPC_00043 or JMCDPC_00985.
- FAD + Phenyl nonanoyl CoA Phe C90CoA + 2 H+ ⇌ FADH2 + Phenyl nona 2 enoyl CoA in the cytosol. Acyl CoA dehydrogenase  Phenylnonanoyl CoA, encoded by JMCDPC_01143.
- H2O + Phenyl nona 2 enoyl CoA ⇌ 3 Hydroxyphenylnonanoyl CoA in the cytosol. 3 hydroxyacyl CoA dehydratase  3 hydroxyphenylnonanoyl CoA, encoded by JMCDPC_04367.
- 3 Hydroxyphenylnonanoyl CoA + NAD+ → 3 Oxophenylnonanoyl CoA + H+ + NADH in the cytosol. 3 hydroxyacyl CoA dehydrogenase  3 oxophenynonanoyl CoA, no gene assigned.
- 6 acetylthiohexanoic acid [periplasm] + ATP [cytosol] + CoA [cytosol] + H+ [periplasm] → 6 Acetylthiohexanoyl CoA [cytosol] + AMP [cytosol] + H+ [cytosol] + Diphosphate [cytosol]. Fatty acid  CoA ligase  6 acetylthiohexanoate transport via vectoral Co A coupling, encoded by JMCDPC_00043 or JMCDPC_00985.
- 6 Acetylthiohexanoyl CoA + FAD + 2 H+ ⇌ 6 acetylthiohex 2 enoyl CoA + FADH2 in the cytosol. Acyl CoA dehydrogenase  6 acetylthiohexanoyl CoA, no gene assigned.
- 6 acetylthiohex 2 enoyl CoA + H2O ⇌ 3 Hydroxy 6 acetylthiohexanoyl CoA in the cytosol. 3 hydroxyacyl CoA dehydratase  3 hydroxy 6 acetylthiohexanoyl CoA, encoded by JMCDPC_04367.
- 3 Hydroxy 6 acetylthiohexanoyl CoA + NAD+ → 3 Oxo 6 acetylthiohexanoyl CoA + H+ + NADH in the cytosol. 3 hydroxyacyl CoA dehydrogenase  3 oxo 6acetylthiohexanoyl CoA, encoded by JMCDPC_03359.
- 3 Oxo 6 acetylthiohexanoyl CoA + CoA → 4 Acetylthiobutanoyl CoA + Acetyl-CoA in the cytosol. Acetyl CoA C acyltransferase  3 oxo 6 acetylthiohexanoyl CoA, encoded by JMCDPC_04656.
- 4 Acetylthiobutanoyl CoA + FAD + 2 H+ ⇌ 4 acetylthiobut 2 enoyl CoA + FADH2 in the cytosol. Acyl CoA dehydrogenase  4 acetylthiobutanoyl CoA, no gene assigned.
- 4 acetylthiobut 2 enoyl CoA + H2O ⇌ 3 Hydroxy 4 acetylthiobutanyl CoA in the cytosol. 3 hydroxyacyl CoA dehydratase  3 hydroxy 4 acetylthiobutanoyl CoA, encoded by JMCDPC_04367.
- ATP + 9 CoA + 7 FAD + 8 H2O + 8 NAD+ + Octadecenoate (n-C18:1) → 9 Acetyl-CoA + AMP + 7 FADH2 + 8 H+ + 8 NADH + Diphosphate in the cytosol. FAO10, encoded by JMCDPC_00620.
- ATP + 8 CoA + 6 FAD + 7 H2O + Hexadecenoate (n-C16:1) + 7 NAD+ → 8 Acetyl-CoA + AMP + 6 FADH2 + 7 H+ + 7 NADH + Diphosphate in the cytosol. FAO11, encoded by JMCDPC_00620.
- 3 hydroxy 11Z octadecenyl CoA + NAD+ → 3 oxo 11Z octadecenyl CoA + H+ + NADH in the cytosol. 3 hydroxyacyl CoA dehydrogenase  3 oxo  11Z  octadecenyl CoA, encoded by JMCDPC_03359.
- 3 oxo 11Z octadecenyl CoA + CoA → Acetyl-CoA + Hexadecenoyl-CoA (n-C16:1CoA) in the cytosol. Acetyl CoA C acyltransferase  cis hexadec 9 enoyl CoA, encoded by JMCDPC_04656.
- S 3 hydroxy 9Z hexadecenyl CoA + NAD+ → 3 oxo 9Z hexadecenyl CoA + H+ + NADH in the cytosol. 3 hydroxyacyl CoA dehydrogenase  3 oxo  9Z  hexadecenyl CoA, encoded by JMCDPC_03359.
- 3 oxo 9Z hexadecenyl CoA + CoA → Acetyl-CoA + Tetradecenoyl-CoA (n-C14:1CoA) in the cytosol. Acetyl CoA C acyltransferase  cis tetradec 7 enoyl CoA, encoded by JMCDPC_04656.
- S 3 hydroxy 7Z tetradecenyl CoA + NAD+ → 3 oxo 7Z tetradecenyl CoA + H+ + NADH in the cytosol. 3 hydroxyacyl CoA dehydrogenase  3 oxo  7Z  tetradecenyl CoA, encoded by JMCDPC_03359.
- 3 oxo 7Z tetradecenyl CoA + CoA → Acetyl-CoA + Cis dodedec 5 enoyl CoA in the cytosol. Acetyl CoA C acyltransferase  cis dodedec 5 enoyl CoA  C121d5, encoded by JMCDPC_04656.
- S 3 hydroxy 5Z dodedecenyl CoA + NAD+ → 3 oxo 5Z dodedecenyl CoA + H+ + NADH in the cytosol. 3 hydroxyacyl CoA dehydrogenase  3 oxo  5Z  dodedecenyl CoA, encoded by JMCDPC_03359.
- 3 oxo 5Z dodedecenyl CoA + CoA → Acetyl-CoA + 1-decanoyl-CoA in the cytosol. Acetyl CoA C acyltransferase  cis dec 3 enoyl CoA  C101d3, encoded by JMCDPC_04656.
- 1-decanoyl-CoA → Trans-Dec-2-enoyl-CoA + H+ in the cytosol. Decenyl coa cis trans isomerization  cis dec 3 enoyl CoA, no gene assigned.
- S 3 hydroxy 9Z octadecenyl CoA + NAD+ → 3 oxo 9Z octadecenyl CoA + H+ + NADH in the cytosol. 3 hydroxyacyl CoA dehydrogenase  3 oxo  9Z  octadecenyl CoA, encoded by JMCDPC_03359.
- 3 oxo 9Z octadecenyl CoA + CoA → Acetyl-CoA + Cis hexadec 7 enoyl CoA in the cytosol. Acetyl CoA C acyltransferase  cis hexadec 7 enoyl CoA, encoded by JMCDPC_04656.
- S 3 hydroxy 7Z hexadecenyl CoA + NAD+ → 3 oxo 7Z hexadecenyl CoA + H+ + NADH in the cytosol. 3 hydroxyacyl CoA dehydrogenase  3 oxo  7Z  hexadecenyl CoA, encoded by JMCDPC_03359.
- 3 oxo 7Z hexadecenyl CoA + CoA → Acetyl-CoA + Cis tetradec 5 enoyl CoATetradecenoyl CoA n C141d5CoA in the cytosol. Acetyl CoA C acyltransferase  cis tetradec 5 enoyl CoA, encoded by JMCDPC_04656.
- 3-hydroxy-(5Z)-dodecenoyl-CoA + NAD+ → 3 oxo 5Z tetradecenyl CoA + H+ + NADH in the cytosol. 3 hydroxyacyl CoA dehydrogenase  3 oxo  5Z  tetradecenyl CoA, encoded by JMCDPC_03359.
- 3 oxo 5Z tetradecenyl CoA + CoA → Acetyl-CoA + Cis dodedec 3 enoyl CoAdodedecenoyl CoA n C121d3CoA in the cytosol. Acetyl CoA C acyltransferase  cis dodedec 3 enoyl CoA  C121d3, encoded by JMCDPC_04656.
- Cis dodedec 3 enoyl CoAdodedecenoyl CoA n C121d3CoA → Trans-Dodec-2-enoyl-CoA in the cytosol. Dodecenyl coa cis trans isomerization  cis dodec 3 enoyl CoA, no gene assigned.
- S 3 hydroxy 6Z octadecenyl CoA + NAD+ → 3 oxo 6Z octadecenyl CoA + H+ + NADH in the cytosol. 3 hydroxyacyl CoA dehydrogenase  3 oxo  6Z  octadecenyl CoA, encoded by JMCDPC_03359.
- 3 oxo 6Z octadecenyl CoA + CoA → Acetyl-CoA + Cis hexadec 4 enoyl CoA in the cytosol. Acetyl CoA C acyltransferase  cis hexadec 4 enoyl CoA, encoded by JMCDPC_04656.
- S 3 hydroxy 4Z hexadecenyl CoA + NAD+ → 3 oxo 4Z hexadecenyl CoA + H+ + NADH in the cytosol. 3 hydroxyacyl CoA dehydrogenase  3 oxo  4Z  hexadecenyl CoA, encoded by JMCDPC_03359.
- 3 oxo 4Z hexadecenyl CoA + CoA → Acetyl-CoA + Cis tetradec 2 enoyl CoATetradecenoyl CoA n C141 2Z CoA in the cytosol. Acetyl CoA C acyltransferase  cis tetradec 2 enoyl CoA, encoded by JMCDPC_04656.
- Cis tetradec 2 enoyl CoATetradecenoyl CoA n C141 2Z CoA ⇌ Trans-Tetradec-2-enoyl-CoA in the cytosol. Cis trans enoyl CoA isomerase  cis tetradec 2 enoyl CoA, no gene assigned.
- S 3 hydroxy 9Z 12Z octadecedienyl CoA + NAD+ → 3 oxo 9Z 12Z octadec dienyl CoA + H+ + NADH in the cytosol. 3 hydroxyacyl CoA dehydrogenase  3 oxo  9Z 12Z  octadec dienyl CoA, encoded by JMCDPC_03359.
- 3 oxo 9Z 12Z octadec dienyl CoA + CoA → Acetyl-CoA + Cis cis hexadec 7 10 dienoyl CoA in the cytosol. Acetyl CoA C acyltransferase  cis cis hexadec 7 10 dienoyl CoA, encoded by JMCDPC_04656.
- 3-hydroxy-(7Z,10Z)-hexadecadienoyl-CoA + NAD+ → 3-oxo-(7Z,10Z)-hexadecadienoyl-CoA + H+ + NADH in the cytosol. 3 hydroxyacyl CoA dehydrogenase  3 oxo  7Z 10Z  hexadec dienyl CoA, encoded by JMCDPC_03359.
- 3-oxo-(7Z,10Z)-hexadecadienoyl-CoA + CoA → Acetyl-CoA + Cis cis tetradec 5 8 dienoyl CoA in the cytosol. Acetyl CoA C acyltransferase  cis cis tetradec 5 8 dienoyl CoA, encoded by JMCDPC_04656.
- S 3 hydroxy 5Z 8Z tetradecedienyl CoA + NAD+ → 3 oxo 5Z 8Z tetradec dienyl CoA + H+ + NADH in the cytosol. 3 hydroxyacyl CoA dehydrogenase  3 oxo  5Z 8Z  tetradec dienyl CoA, encoded by JMCDPC_03359.
- 3 oxo 5Z 8Z tetradec dienyl CoA + CoA → Acetyl-CoA + Cis cis dodedec 3 6 dienoyl CoA in the cytosol. Acetyl CoA C acyltransferase  cis cis dodedec 3 6 dienoyl CoA, encoded by JMCDPC_04656.
- Cis cis dodedec 3 6 dienoyl CoA → Trans cis dodedec 2 6 dienoyl CoA in the cytosol. Cis trans isomerization  cis trans isomerization  3Z 6Z dodec dienoyl CoA, no gene assigned.
- S 3 hydroxy 6Z dodedecenyl CoA + NAD+ → 3 oxo 6Z dodedecenyl CoA + H+ + NADH in the cytosol. 3 hydroxyacyl CoA dehydrogenase  3 oxo  6Z  dodedecenyl CoA, encoded by JMCDPC_03359.
- 3 oxo 6Z dodedecenyl CoA + CoA → Acetyl-CoA + 4 cis decenoyl CoA in the cytosol. Acetyl CoA C acyltransferase  4 cis decenoyl CoA, encoded by JMCDPC_04656.
- 3 Hydroxy 4Z decenoyl CoA + NAD+ → 3 oxo 4Z decenoyl CoA + H+ + NADH in the cytosol. 3 hydroxyacyl CoA dehydrogenase  3 oxo  4Z  decenyl CoA, encoded by JMCDPC_03359.
- H+ + Malonyl CoA → Acetyl-CoA + CO2 in the cytosol. Malonyl-CoA Decarboxylase cytoplasmic (EC 4.1.1.9), encoded by JMCDPC_00839 or JMCDPC_03694.
- Acyl carrier protein + Phenol palmitic coenzyme A ⇌ CoA + Phenol palmitic acid ACP in the cytosol. PHDCATA, no gene assigned.

Subsystem: Fatty Acid Metabolism